Biosynthesis of nucleotide sugars - Enterobacter soli
KEGG pathway eas01250
Organism: Enterobacter soli (Prokaryotes > Bacteria > Enterobacteria > Enterobacter)
Genes are placed on KEGG's reference pathway by orthology. The organism may not use every step.
Class: Pathway map

## UDP-MurNAc biosynthesis, Fru-6P => UDP-MurNAc (module M00995, complete in this genome)
1) D-Fructose 6-phosphate => D-Glucosamine 6-phosphate. L-Glutamine + D-Fructose 6-phosphate <=> L-Glutamate + D-Glucosamine 6-phosphate (R00768, EC 2.6.1.16). Catalysed by glutamine---fructose-6-phosphate transaminase (isomerizing): Entas_4443.
2) D-Glucosamine 6-phosphate => alpha-D-Glucosamine 1-phosphate. alpha-D-Glucosamine 1-phosphate <=> D-Glucosamine 6-phosphate (R02060, EC 5.4.2.10). Catalysed by phosphoglucosamine mutase: Entas_3861.
3) alpha-D-Glucosamine 1-phosphate => N-Acetyl-alpha-D-glucosamine 1-phosphate. Acetyl-CoA + alpha-D-Glucosamine 1-phosphate <=> CoA + N-Acetyl-alpha-D-glucosamine 1-phosphate (R05332, EC 2.3.1.157). Catalysed by bifunctional UDP-N-acetylglucosamine pyrophosphorylase / glucosamine-1-phosphate N-acetyltransferase: Entas_4442.
4) N-Acetyl-alpha-D-glucosamine 1-phosphate => UDP-N-acetyl-alpha-D-glucosamine. UTP + N-Acetyl-alpha-D-glucosamine 1-phosphate <=> Diphosphate + UDP-N-acetyl-alpha-D-glucosamine (R00416, EC 2.7.7.23). Catalysed by bifunctional UDP-N-acetylglucosamine pyrophosphorylase / glucosamine-1-phosphate N-acetyltransferase: Entas_4442.
5) UDP-N-acetyl-alpha-D-glucosamine => UDP-N-acetyl-3-(1-carboxyvinyl)-D-glucosamine. Phosphoenolpyruvate + UDP-N-acetyl-alpha-D-glucosamine <=> UDP-N-acetyl-3-(1-carboxyvinyl)-D-glucosamine + Orthophosphate (R00660, EC 2.5.1.7). Catalysed by UDP-N-acetylglucosamine 1-carboxyvinyltransferase: Entas_3876.
6) UDP-N-acetyl-3-(1-carboxyvinyl)-D-glucosamine => UDP-N-acetylmuramate. UDP-N-acetylmuramate + NAD+ <=> UDP-N-acetyl-3-(1-carboxyvinyl)-D-glucosamine + NADH + H+ (R03191, EC 1.3.1.98). Catalysed by UDP-N-acetylmuramate dehydrogenase: Entas_4227. Alternatively: UDP-N-acetylmuramate + NADP+ <=> UDP-N-acetyl-3-(1-carboxyvinyl)-D-glucosamine + NADPH + H+ (R03192, EC 1.3.1.98). Catalysed by UDP-N-acetylmuramate dehydrogenase: Entas_4227.

## ADP-LDmanHep biosynthesis, sedoheptulose-7P => ADP-LDmanHep (module M00064, complete in this genome)
1) Sedoheptulose 7-phosphate <=> D-glycero-beta-D-manno-Heptose 7-phosphate (R05645, EC 5.3.1.28). Catalysed by D-sedoheptulose 7-phosphate isomerase: Entas_0817.
2) D-glycero-beta-D-manno-Heptose 7-phosphate => D-glycero-beta-D-manno-Heptose 1,7-bisphosphate. ATP + D-glycero-beta-D-manno-Heptose 7-phosphate <=> ADP + D-glycero-beta-D-manno-Heptose 1,7-bisphosphate (R05646, EC 2.7.1.167). Catalysed by D-beta-D-heptose 7-phosphate kinase / D-beta-D-heptose 1-phosphate adenosyltransferase: Entas_3726.
3) D-glycero-beta-D-manno-Heptose 1,7-bisphosphate => D-glycero-beta-D-manno-Heptose 1-phosphate. D-glycero-beta-D-manno-Heptose 1,7-bisphosphate + H2O <=> D-glycero-beta-D-manno-Heptose 1-phosphate + Orthophosphate (R05647, EC 3.1.3.82). Catalysed by D-glycero-D-manno-heptose 1,7-bisphosphate phosphatase: Entas_0797.
4) D-glycero-beta-D-manno-Heptose 1-phosphate => ADP-D-glycero-beta-D-manno-heptose. ATP + D-glycero-beta-D-manno-Heptose 1-phosphate <=> Diphosphate + ADP-D-glycero-beta-D-manno-heptose (R05644, EC 2.7.7.70). Catalysed by D-beta-D-heptose 7-phosphate kinase / D-beta-D-heptose 1-phosphate adenosyltransferase: Entas_3726.
5) ADP-D-glycero-beta-D-manno-heptose <=> ADP-L-glycero-beta-D-manno-heptose (R05176, EC 5.1.3.20). Catalysed by ADP-L-glycero-D-manno-heptose 6-epimerase: Entas_0123.

## CMP-KDO biosynthesis, ribulose-5P => CMP-KDO (module M00063, complete in this genome)
1) D-Ribulose 5-phosphate => D-Arabinose 5-phosphate. D-Arabinose 5-phosphate <=> D-Ribulose 5-phosphate (R01530, EC 5.3.1.13). Catalysed by arabinose-5-phosphate isomerase: Entas_3884.
2) D-Arabinose 5-phosphate => 3-Deoxy-D-manno-octulosonate 8-phosphate. 3-Deoxy-D-manno-octulosonate 8-phosphate + Orthophosphate <=> Phosphoenolpyruvate + D-Arabinose 5-phosphate + H2O (R03254, EC 2.5.1.55). Catalysed by 2-dehydro-3-deoxyphosphooctonate aldolase (KDO 8-P synthase): Entas_2439.
3) 3-Deoxy-D-manno-octulosonate 8-phosphate => 3-Deoxy-D-manno-octulosonate. 3-Deoxy-D-manno-octulosonate 8-phosphate + H2O <=> 3-Deoxy-D-manno-octulosonate + Orthophosphate (R03350, EC 3.1.3.45). Catalysed by 3-deoxy-D-manno-octulosonate 8-phosphate phosphatase (KDO 8-P phosphatase): Entas_3885.
4) 3-Deoxy-D-manno-octulosonate => CMP-3-deoxy-D-manno-octulosonate. CTP + 3-Deoxy-D-manno-octulosonate <=> Diphosphate + CMP-3-deoxy-D-manno-octulosonate (R03351, EC 2.7.7.38). Catalysed by 3-deoxy-manno-octulosonate cytidylyltransferase (CMP-KDO synthetase): Entas_1425.

## Und-P-alpha-L-Ara4N biosynthesis, UDP-Glc => UDP-L-Ara4FN => Und-P-alpha-L-Ara4N (module M00761, complete in this genome)
1) UDP-glucose => UDP-glucuronate. UDP-glucose + H2O + 2 NAD+ <=> UDP-glucuronate + 2 NADH + 2 H+ (R00286, EC 1.1.1.22). Catalysed by UDPglucose 6-dehydrogenase: Entas_2796.
2) UDP-glucuronate => UDP-L-Ara4O. UDP-glucuronate + NAD+ <=> UDP-L-Ara4O + CO2 + NADH + H+ (R07658, EC 1.1.1.305). Catalysed by UDP-4-amino-4-deoxy-L-arabinose formyltransferase / UDP-glucuronic acid dehydrogenase (UDP-4-keto-hexauronic acid decarboxylating): Entas_4174.
3) UDP-L-Ara4O => UDP-L-Ara4N. UDP-L-Ara4O + L-Glutamate <=> UDP-L-Ara4N + 2-Oxoglutarate (R07659, EC 2.6.1.87). Catalysed by UDP-4-amino-4-deoxy-L-arabinose-oxoglutarate aminotransferase: Entas_4176.
4) UDP-L-Ara4N => UDP-L-Ara4FN. 10-Formyltetrahydrofolate + UDP-L-Ara4N <=> Tetrahydrofolate + UDP-L-Ara4FN (R07660, EC 2.1.2.13). Catalysed by UDP-4-amino-4-deoxy-L-arabinose formyltransferase / UDP-glucuronic acid dehydrogenase (UDP-4-keto-hexauronic acid decarboxylating): Entas_4174.
5) UDP-L-Ara4FN => Undecaprenyl phosphate alpha-L-Ara4FN. UDP-L-Ara4FN + di-trans,poly-cis-Undecaprenyl phosphate <=> Undecaprenyl phosphate alpha-L-Ara4FN + UDP (R07661, EC 2.4.2.53). Catalysed by undecaprenyl-phosphate 4-deoxy-4-formamido-L-arabinose transferase: Entas_4175.
6) Undecaprenyl phosphate alpha-L-Ara4FN => Undecaprenyl phosphate alpha-L-Ara4N. Undecaprenyl phosphate alpha-L-Ara4FN + H2O <=> Undecaprenyl phosphate alpha-L-Ara4N + Formate (R07662, EC 3.5.1.-). Catalysed by undecaprenyl phosphate-alpha-L-ara4FN deformylase: Entas_4173.

## dTDP-D-Fuc4NAc biosynthesis, Glc-1P => dTDP-D-Fuc4NAc (module M01025, complete in this genome)
1) D-Glucose 1-phosphate => dTDP-glucose. dTTP + D-Glucose 1-phosphate <=> Diphosphate + dTDP-glucose (R02328, EC 2.7.7.24). Catalysed by glucose-1-phosphate thymidylyltransferase: Entas_2798.
2) dTDP-glucose => dTDP-4-oxo-6-deoxy-D-glucose. dTDP-glucose <=> dTDP-4-oxo-6-deoxy-D-glucose + H2O (R06513, EC 4.2.1.46). Catalysed by dTDP-glucose 4,6-dehydratase: Entas_2799.
3) dTDP-4-oxo-6-deoxy-D-glucose => dTDP-4-amino-4,6-dideoxy-D-galactose. dTDP-4-amino-4,6-dideoxy-D-galactose + 2-Oxoglutarate <=> dTDP-4-oxo-6-deoxy-D-glucose + L-Glutamate (R04438, EC 2.6.1.59). Catalysed by dTDP-4-amino-4,6-dideoxygalactose transaminase: Entas_4280.
4) dTDP-4-amino-4,6-dideoxy-D-galactose => dTDP-4-acetamido-4,6-dideoxy-alpha-D-galactose. Acetyl-CoA + dTDP-4-amino-4,6-dideoxy-D-galactose <=> CoA + dTDP-4-acetamido-4,6-dideoxy-alpha-D-galactose (R10142, EC 2.3.1.210). Catalysed by dTDP-4-amino-4,6-dideoxy-D-galactose acyltransferase: Entas_4281.

## UDP-Glc biosynthesis, Glc => UDP-Glc (module M00549, complete in this genome)
1) alpha-D-Glucose => alpha-D-Glucose 6-phosphate. ATP + alpha-D-Glucose <=> ADP + alpha-D-Glucose 6-phosphate (R01786, EC 2.7.1.2). Catalysed by glucokinase: Entas_3127.
2) alpha-D-Glucose 6-phosphate => D-Glucose 1-phosphate. D-Glucose 1-phosphate <=> alpha-D-Glucose 6-phosphate (R00959, EC 5.4.2.2). Catalysed by phosphoglucomutase: Entas_1183.
3) D-Glucose 1-phosphate => UDP-glucose. UTP + D-Glucose 1-phosphate <=> Diphosphate + UDP-glucose (R00289, EC 2.7.7.9). Catalysed by UTP--glucose-1-phosphate uridylyltransferase: Entas_2412, Entas_2809.

## GDP-Man biosynthesis, Fru-6P => GDP-Man (module M01000, complete in this genome)
1) D-Fructose 6-phosphate <=> D-Mannose 6-phosphate. D-Mannose 6-phosphate <=> D-Fructose 6-phosphate (R00772, EC 5.3.1.8). Catalysed by mannose-6-phosphate isomerase: Entas_1853.
2) D-Mannose 6-phosphate <=> D-Mannose 1-phosphate (R01818, EC 5.4.2.8). Catalysed by phosphomannomutase: Entas_2807, Entas_2815.
3) D-Mannose 1-phosphate => GDP-mannose. GTP + D-Mannose 1-phosphate <=> Diphosphate + GDP-mannose (R00885, EC 2.7.7.13). Catalysed by mannose-1-phosphate guanylyltransferase: Entas_2808, Entas_2816.

## UDP-Gal biosynthesis, Gal => UDP-Gal (module M00554, complete in this genome)
1) alpha-D-Galactose => alpha-D-Galactose 1-phosphate. ATP + alpha-D-Galactose <=> ADP + alpha-D-Galactose 1-phosphate (R01092, EC 2.7.1.6). Catalysed by galactokinase: Entas_1229.
2) alpha-D-Galactose 1-phosphate => UDP-alpha-D-galactose. UDP-glucose + alpha-D-Galactose 1-phosphate <=> D-Glucose 1-phosphate + UDP-alpha-D-galactose (R00955, EC 2.7.7.12). Catalysed by UDPglucose--hexose-1-phosphate uridylyltransferase: Entas_1230.

## GDP-L-Fuc biosynthesis, GDP-Man => GDP-L-Fuc (module M01016, complete in this genome)
1) GDP-mannose => GDP-4-dehydro-6-deoxy-D-mannose. GDP-mannose <=> GDP-4-dehydro-6-deoxy-D-mannose + H2O (R00888, EC 4.2.1.47). Catalysed by GDPmannose 4,6-dehydratase: Entas_2820.
2) GDP-4-dehydro-6-deoxy-D-mannose => GDP-L-fucose. GDP-L-fucose + NADP+ <=> GDP-4-dehydro-6-deoxy-D-mannose + NADPH + H+ (R05692, EC 1.1.1.271). Catalysed by GDP-L-fucose synthase: Entas_2819.

## UDP-ManNAcA biosynthesis, UDP-GlcNAc => UDP-ManNAcA (module M01014, complete in this genome)
1) UDP-N-acetyl-alpha-D-glucosamine <=> UDP-N-acetyl-D-mannosamine (R00420, EC 5.1.3.14). Catalysed by UDP-N-acetylglucosamine 2-epimerase (non-hydrolysing): Entas_4283.
2) UDP-N-acetyl-D-mannosamine => UDP-N-acetyl-D-mannosaminouronate. UDP-N-acetyl-D-mannosamine + 2 NAD+ + H2O <=> UDP-N-acetyl-D-mannosaminouronate + 2 NADH + 2 H+ (R03317, EC 1.1.1.336). Catalysed by UDP-N-acetyl-D-mannosaminuronic acid dehydrogenase: Entas_4282.

## GDP-DDmanHep biosynthesis, sedoheptulose-7P => GDP-DDmanHep (module M01028, partly present)
1) Sedoheptulose 7-phosphate <=> D-glycero-alpha-D-manno-Heptose 7-phosphate (R09769, EC 5.3.1.28). Catalysed by D-sedoheptulose 7-phosphate isomerase: Entas_0817.
2) D-glycero-alpha-D-manno-Heptose 7-phosphate => D-glycero-alpha-D-manno-Heptose 1,7-bisphosphate. Reaction R09770. No gene is listed for this step.
3) D-glycero-alpha-D-manno-Heptose 1,7-bisphosphate => D-glycero-alpha-D-manno-Heptose 1-phosphate. D-glycero-alpha-D-manno-Heptose 1,7-bisphosphate + H2O <=> D-glycero-alpha-D-manno-Heptose 1-phosphate + Orthophosphate (R09771, EC 3.1.3.83). Catalysed by D-glycero-D-manno-heptose 1,7-bisphosphate phosphatase: Entas_0797.
4) D-glycero-alpha-D-manno-Heptose 1-phosphate => GDP-D-glycero-alpha-D-manno-heptose. Reaction R09772. No gene is listed for this step.

## Further reactions
* 1,6-Anhydro-N-acetyl-beta-muramate => N-Acetylmuramic acid 6-phosphate. ATP + 1,6-Anhydro-N-acetyl-beta-muramate + H2O <=> ADP + N-Acetylmuramic acid 6-phosphate (R12755, EC 2.7.1.170). Catalysed by anhydro-N-acetylmuramic acid kinase: Entas_1829.
* N-Acetyl-D-glucosamine => N-Acetyl-D-glucosamine 6-phosphate. ATP + N-Acetyl-D-glucosamine <=> ADP + N-Acetyl-D-glucosamine 6-phosphate (R01201, EC 2.7.1.59). Catalysed by N-acetylglucosamine kinase: Entas_1653.
* UDP-glucuronate <=> UDP-D-galacturonate (R01385, EC 5.1.3.6). Catalysed by UDP-glucuronate 4-epimerase: Entas_2795.
* UDP-glucose <=> UDP-alpha-D-galactose (R00291, EC 5.1.3.2). Catalysed by UDP-glucose 4-epimerase: Entas_0837, Entas_1231.
* D-Glucose 1-phosphate => ADP-glucose. ATP + D-Glucose 1-phosphate <=> Diphosphate + ADP-glucose (R00948, EC 2.7.7.27). Catalysed by glucose-1-phosphate adenylyltransferase: Entas_4128.
* alpha-D-Glucose 6-phosphate <=> D-Fructose 6-phosphate (R13199, EC 5.3.1.9). Catalysed by glucose-6-phosphate isomerase: Entas_0252.
* D-Fructose => D-Fructose 6-phosphate. ATP + D-Fructose <=> ADP + D-Fructose 6-phosphate (R00760, EC 2.7.1.4). Catalysed by fructokinase: Entas_0892, Entas_2261.

## Modules complete in this genome
* CMP-KDO biosynthesis, ribulose-5P => CMP-KDO (M00063)
* ADP-LDmanHep biosynthesis, sedoheptulose-7P => ADP-LDmanHep (M00064)
* UDP-Glc biosynthesis, Glc => UDP-Glc (M00549)
* Und-P-alpha-L-Ara4N biosynthesis, UDP-Glc => UDP-L-Ara4FN => Und-P-alpha-L-Ara4N (M00761)
* UDP-Gal biosynthesis, Gal => UDP-Gal (M00554)
* UDP-GlcNAc biosynthesis, prokaryotes, Fru-6P => UDP-GlcNAc (M00909)
* UDP-MurNAc biosynthesis, Fru-6P => UDP-MurNAc (M00995)
* GDP-L-Fuc biosynthesis, GDP-Man => GDP-L-Fuc (M01016)
* UDP-GlcA/GalA biosynthesis, UDP-Glc => UDP-GlcA => UDP-GalA (M00999)
* UDP-ManNAcA biosynthesis, UDP-GlcNAc => UDP-ManNAcA (M01014)
* dTDP-D-Fuc4NAc biosynthesis, Glc-1P => dTDP-D-Fuc4NAc (M01025)
* GDP-Man biosynthesis, Fru-6P => GDP-Man (M01000)
